# Arginine and proline metabolism - Clostridium botulinum Ba4
KEGG pathway cbi00330
Organism: Clostridium botulinum Ba4 (Prokaryotes > Bacteria > Clostridia > Clostridium)
Derived from the reference map by orthology, which does not show that the pathway is active here.
Class: Metabolism > Amino acid metabolism

[GABA biosynthesis, eukaryotes, putrescine => GABA (module M00135, complete in this genome)]
1) Putrescine => N-Acetylputrescine. Reaction R01156. No gene is listed for this step.
2) N-Acetylputrescine => N4-Acetylaminobutanal. N-Acetylputrescine + H2O + Oxygen <=> N4-Acetylaminobutanal + Ammonia + Hydrogen peroxide (R04025, EC 1.4.3.4). Catalysed by monoamine oxidase: CLJ_B1237.
3) N4-Acetylaminobutanal => 4-Acetamidobutanoate. N4-Acetylaminobutanal + NAD+ + H2O <=> 4-Acetamidobutanoate + NADH + H+ (R05050, EC 1.2.1.3). Catalysed by aldehyde dehydrogenase (NAD+): CLJ_B1148.
4) 4-Acetamidobutanoate => 4-Aminobutanoate. Reaction R01987. No gene is listed for this step.

[Polyamine biosynthesis, arginine => agmatine => putrescine => spermidine (module M00133, partly present)]
1) L-Arginine => Agmatine. L-Arginine <=> Agmatine + CO2 (R00566, EC 4.1.1.19). Catalysed by arginine decarboxylase: CLJ_B3383.
2) Agmatine => Putrescine. Reaction R01157. No gene is listed for this step.
3) New starting compound: S-Adenosyl-L-methionine => S-Adenosylmethioninamine. S-Adenosyl-L-methionine + H+ <=> S-Adenosylmethioninamine + CO2 (R00178, EC 4.1.1.50). Catalysed by S-adenosylmethionine decarboxylase: speD (CLJ_B3649).
4) S-Adenosylmethioninamine + Putrescine => Spermidine. Reaction R01920. No gene is listed for this step.

[Further reactions]
- (S)-1-Pyrroline-5-carboxylate <=> L-Proline. L-Proline + NADP+ <=> (S)-1-Pyrroline-5-carboxylate + NADPH + H+ (R01251, EC 1.5.1.2). Catalysed by pyrroline-5-carboxylate reductase: proC (CLJ_B3454).
- (S)-1-Pyrroline-5-carboxylate <=> L-Proline. L-Proline + NAD+ <=> (S)-1-Pyrroline-5-carboxylate + NADH + H+ (R01248, EC 1.5.1.2). Catalysed by pyrroline-5-carboxylate reductase: proC.
- Agmatine => N-Carbamoylputrescine. Agmatine + H2O <=> N-Carbamoylputrescine + Ammonia (R01416, EC 3.5.3.12). Catalysed by agmatine deiminase: CLJ_B0937.
- 4-Aminobutyraldehyde => 4-Aminobutanoate. 4-Aminobutyraldehyde + NADP+ + H2O <=> 4-Aminobutanoate + NADPH + H+ (R01986, EC 1.2.1.3). Catalysed by aldehyde dehydrogenase (NAD+): CLJ_B1148.
- 4-Aminobutyraldehyde => 4-Aminobutanoate. 4-Aminobutyraldehyde + NAD+ + H2O <=> 4-Aminobutanoate + NADH + H+ (R02549, EC 1.2.1.3). Catalysed by aldehyde dehydrogenase (NAD+): CLJ_B1148.
- Putrescine => N-Acetylputrescine. Acetyl-CoA + Putrescine <=> CoA + N-Acetylputrescine (R01154, EC 2.3.1.57). Catalysed by diamine N-acetyltransferase: CLJ_B2137, CLJ_B1215.
- Creatinine <=> Creatine. Creatinine + H2O <=> Creatine (R01884, EC 3.5.2.10). Catalysed by creatinine amidohydrolase: CLJ_B3714, CLJ_0028.
- Creatinine => N-Methylhydantoin. Creatinine + H2O <=> N-Methylhydantoin + Ammonia (R02922, EC 3.5.4.21). Catalysed by cytosine/creatinine deaminase: codA (CLJ_B2277).
- L-1-Pyrroline-3-hydroxy-5-carboxylate => Hydroxyproline. Hydroxyproline + NAD+ <=> L-1-Pyrroline-3-hydroxy-5-carboxylate + NADH + H+ (R03291, EC 1.5.1.2). Catalysed by pyrroline-5-carboxylate reductase: proC.
- Hydroxyproline => (S)-1-Pyrroline-5-carboxylate. Hydroxyproline <=> (S)-1-Pyrroline-5-carboxylate + H2O (R11819, EC 4.2.1.172). Catalysed by trans-4-hydroxy-L-proline dehydratase: CLJ_B3455.
- L-1-Pyrroline-3-hydroxy-5-carboxylate => Hydroxyproline. Hydroxyproline + NADP+ <=> L-1-Pyrroline-3-hydroxy-5-carboxylate + NADPH + H+ (R03293, EC 1.5.1.2). Catalysed by pyrroline-5-carboxylate reductase: proC.
- L-erythro-4-Hydroxyglutamate => (4R)-4-Hydroxy-2-oxoglutarate. L-erythro-4-Hydroxyglutamate + 2-Oxoglutarate <=> (4R)-4-Hydroxy-2-oxoglutarate + L-Glutamate (R05052, EC 2.6.1.1). Catalysed by aspartate aminotransferase: aspB (CLJ_B2623), aspB_1 (CLJ_B1982); aspartate aminotransferase: CLJ_B1059.
- L-Proline <=> D-Proline (R01255, EC 5.1.1.4). Catalysed by proline racemase: prdF (CLJ_B2701).
- D-Proline => 5-Aminopentanoate. 5-Aminopentanoate <=> D-Proline (R02825, EC 1.21.4.1). Catalysed by D-proline reductase (dithiol) PrdA: prdA_1 (CLJ_B2691), prdA_2 (CLJ_B2707); D-proline reductase (dithiol) PrdB: CLJ_B2705, prdB (CLJ_B2689).
- Peptide => L-Proline. Peptide + H2O <=> L-Proline + Peptide (R00135, EC 3.4.11.5). Catalysed by proline iminopeptidase: CLJ_B2247.

[Modules complete in this genome]
- GABA biosynthesis, eukaryotes, putrescine => GABA (M00135)
